Exchange and demand reactions in an organism or community that the file does not name
Subsystem of BC03_78 (blhansen/GEM_method_review), a genome-scale metabolic model of an organism or community that the file does not name. It holds 43 reactions.

Boundary reactions, endoplasmic reticulum, leaves the system: deacylated-(phosphoethanolaminyl-dimannosyl),(phosphoethanolaminyl)-mannosyl-glucosaminyl-acylphosphatidylinositol; deacylated-glycophosphatidylinositol (GPI)-anchored protein; glycophosphatidylinositol (GPI) signal sequence (C-terminal peptide); palmitoyl-CoA(4-).
Boundary reactions, mitochondrion, leaves the system: dGTP.
Boundary reactions, endoplasmic reticulum, both ways: acyl-GPI.
Boundary reactions, cytoplasm, both ways: oleoyl-CoA(4-).
Boundary reactions, cytoplasm, leaves the system: L-cystine.
Boundary reactions, extracellular space, both ways: 3',5'-cyclic GMP(1-); creatine; diglyceride; (4Z,7Z,10Z,13Z,16Z)-docosa-4,7,10,13,16-pentaenoic acid; D-glucopyranose; glycerate; palmitoleate; monoglyceride; superoxide; phosphatidylcholine; phosphatidylethanolamine; phosphatidyl-L-serine(1-); fatty acid anion; sphingosylphosphocholine acid; sphinganine 1-phosphate(1-); sphingosine 1-phosphate(1-); all-cis-octadeca-6,9,12,15-tetraenoic acid; triglyceride; thiamine(1+) triphosphate(4-); 7,9-dihydro-1H-purine-2,6,8(3H)-trione; UTP(4-); trans-vaccenate; calciol; 7,8-dihydroneopterin 3'-triphosphate(4-); hydrosulfide; 7,8-dihydroneopterin; uroporphyrinogen I(8-); coproporphyrinogen I(4-); glycolithocholate; cyanosulfurous acid anion; L-prolylglycine; S-sulfo-L-cysteine; 3-methyl-2-oxobutanoate; 5'-xanthylate(2-); dCMP(2-).